Pathway: Vasopressin-regulated water reabsorption - Pteropus vampyrus (Indian flying fox)
KEGG pathway pgig04962
Organism: Pteropus vampyrus (Indian flying fox) (Eukaryotes > Animals > Mammals > Chiroptera)
The steps and any description are KEGG's general ones. This genome's genes are matched to them by orthology.
Class: Organismal Systems > Excretory system

Interactions and regulation (reference wiring, genes placed by orthology)
* 120603306 [AVP] activates AVPR2.
* AVPR2 activates 120603881 [GNAS]/120603882 [GNAS].
* 120603881 [GNAS]/120603882 [GNAS] activates ADCY6/ADCY3/ADCY9.
* ADCY6/ADCY3/ADCY9 activates 3',5'-Cyclic AMP.
* 3',5'-Cyclic AMP activates PRKACB/PRKACA.
* PRKACB/PRKACA activates ARHGDIA/ARHGDIB/ARHGDIG and CREB1 group (CREB1, CREB3L4, CREB3L2, CREB3L1, CREB3, CREB3L3, CREB5).
* PRKACB/PRKACA activates AQP2 by phosphorylation.
* CREB1 group induces expression of AQP2.

Genes
* AVPR2 (120605895): arginine vasopressin receptor 2 [K04228]
* PRKACB (120583269): cAMP-dependent protein kinase catalytic subunit beta isoform X1 [K04345; EC 2.7.11.11]
* PRKACA (120618485): cAMP-dependent protein kinase catalytic subunit alpha [K04345; EC 2.7.11.11]
* 120603881: neuroendocrine secretory protein 55-like [K04632]
* 120603882: guanine nucleotide-binding protein G(s) subunit alpha isoform X1 [K04632]
* DCTN1 (120594623): dynactin subunit 1 isoform X1 [K04648]
* 120603306: vasopressin-neurophysin 2-copeptin [K05242]
* CREB1 (120587583): cyclic AMP-responsive element-binding protein 1 isoform X1 [K05870]
* NSF (120589262): vesicle-fusing ATPase [K06027; EC 3.6.4.6]
* RAB5A (120581665): ras-related protein Rab-5A isoform X1 [K07887]
* RAB5B (120604846): ras-related protein Rab-5B [K07888]
* RAB5C (120611108): ras-related protein Rab-5C [K07889]
* RAB11A (120604500): ras-related protein Rab-11A [K07904]
* RAB11B (120598705): ras-related protein Rab-11B [K07905]
* ADCY3 (120621545): LOW QUALITY PROTEIN: adenylate cyclase type 3 [K08043; EC 4.6.1.1]
* ADCY6 (120618216): adenylate cyclase type 6 isoform X1 [K08046; EC 4.6.1.1]
* ADCY9 (120620331): adenylate cyclase type 9 [K08049; EC 4.6.1.1]
* CREB5 (120602391): cyclic AMP-responsive element-binding protein 5 isoform X1 [K09047]
* CREB3L4 (120592160): cyclic AMP-responsive element-binding protein 3-like protein 4 [K09048]
* CREB3L2 (120601151): LOW QUALITY PROTEIN: cyclic AMP-responsive element-binding protein 3-like protein 2 [K09048]
* CREB3L1 (120606645): cyclic AMP-responsive element-binding protein 3-like protein 1 isoform X1 [K09048]
* CREB3 (120612863): cyclic AMP-responsive element-binding protein 3 isoform X1 [K09048]
* CREB3L3 (120615385): cyclic AMP-responsive element-binding protein 3-like protein 3 [K09048]
* AQP2 (120618558): aquaporin-2 [K09865]
* AQP4 (120587235): aquaporin-4 [K09866]
* AQP3 (120612912): aquaporin-3 [K09876]
* DYNC1H1 (120619711): cytoplasmic dynein 1 heavy chain 1 [K10413]
* DYNC2H1 (120599664): cytoplasmic dynein 2 heavy chain 1 [K10414]
* DYNC1I2 (120597157): cytoplasmic dynein 1 intermediate chain 2 isoform X1 [K10415]
* DYNC1I1 (120615000): cytoplasmic dynein 1 intermediate chain 1 [K10415]
* DYNC1LI1 (120586793): cytoplasmic dynein 1 light intermediate chain 1 [K10416]
* DYNC1LI2 (120623031): cytoplasmic dynein 1 light intermediate chain 2 isoform X1 [K10416]
* DYNC2LI1 (120621709): cytoplasmic dynein 2 light intermediate chain 1 [K10417]
* DYNLL1 (120606791): dynein light chain 1, cytoplasmic [K10418]
* DYNLL2 (120620801): dynein light chain 2, cytoplasmic [K10418]
* DCTN2 (120604960): dynactin subunit 2 isoform X1 [K10424]
* DCTN4 (120581563): dynactin subunit 4 [K10426]
* DCTN5 (120584537): dynactin subunit 5 [K10427]
* DCTN6 (120589056): dynactin subunit 6 [K10428]
* ARHGDIA (120600208): rho GDP-dissociation inhibitor 1 [K12462]
* ARHGDIB (120613753): rho GDP-dissociation inhibitor 2 [K12462]
* ARHGDIG (120620171): rho GDP-dissociation inhibitor 3 [K12462]
* STX4 (120620065): syntaxin-4 isoform X1 [K13502]
